21025 (SBRG/Pseudomonas_putida_GEMs): Butanoate metabolism
Organism: an organism or community that the file does not name
4 reactions and 4 genes.
The model file names no subsystems; reactions are grouped by the subsystem or pathway that their identifiers have in BiGG, VMH, KEGG or MetaCyc, so a group may be only a fragment of its pathway.

1. 3 hydroxybutyryl CoA dehydratase, EC 4.2.1.55
   Crotonoyl-CoA + H2O ⇌ (R)-3-Hydroxybutyryl-CoA  (cytosol)
   Genes: PP_4817
   MetaNetX MNXR94890

2. R 3 HydroxybutanoateNAD oxidoreductase, EC 1.1.1.30
   (R)-3-Hydroxybutanoate + NAD+ ⇌ Acetoacetate + H+ + NADH  (cytosol)
   Genes: PP_3073
   MetaNetX MNXR104278

3. HCO3 equilibration reaction, EC 4.2.1.1
   CO2 + H2O ⇌ H+ + Bicarbonate  (cytosol)
   Genes: PP_0100

4. SSAH
   2 H+ + NADH + Succinic semialdehyde ⇌ 4-hydroxybutyrate + NAD+  (cytosol)
   Genes: 4hbD

Genes: PP_4817, PP_3073, PP_0100, 4hbD